metaCycRxns (SysBioChalmers/RAVEN): spermidine biosynthesis II
Organism: an organism or community that the file does not name
4 reactions.

1. ATP:L-aspartate 4-phosphotransferase (ASPARTATEKIN-RXN), EC 2.7.2.4
   ATP + L-Aspartate → ADP + 4-Phospho-L-aspartate

2. L-Aspartate-4-semialdehyde:NADP+ oxidoreductase (phosphorylating) (ASPARTATE-SEMIALDEHYDE-DEHYDROGENASE-RXN), EC 1.2.1.11
   L-Aspartate4-semialdehyde + NADP + Phosphate ⇌ 4-Phospho-L-aspartate + NADPH + H+

3. carboxyspermidine synthase (RXN-11566), EC 1.5.1.43
   L-Aspartate4-semialdehyde + NADPH + H+ + Putrescine → (2S)-2-amino-5-[(3-aminopropyl)amino]pentanoate + NADP + H2O

4. carboxyspermidine carboxy-lyase (spermidine-forming) (RXN-11564)
   (2S)-2-amino-5-[(3-aminopropyl)amino]pentanoate + H+ → CO2 + Spermidine
   Evidence: PMID 20534592